SRR9206111.asm1 (Gibbons-Lab/2021_microbiome_course_data): Amino Acid Metabolism
Organism: an organism or community that the file does not name
31 reactions and 26 genes.
The model file names no subsystems; reactions are grouped by the subsystem or pathway that their identifiers have in BiGG, VMH, KEGG or MetaCyc, so a group may be only a fragment of its pathway.

1. 2-Acetolactate methylmutase (2ACLMM)
   (S)-2-Acetolactate -> 2-Oxo-3-hydroxyisovalerate  (cytosol)
   Genes: k141_840_99

2. (R)-2,3-Dihydroxy-3-methylbutanoate:NADP+ oxidoreductase (KARA4)
   (R)-2,3-Dihydroxy-3-methylbutanoate + NADP+ <-> 2-Oxo-3-hydroxyisovalerate + H+ + NADPH  (cytosol)
   Genes: k141_840_99

3. 2 methylbutanal dehydrogenase acid forming (2MBALDH)
   2 methylbutyraldehyde + H2O + NAD+ <-> 2 methyl butanoic acid + 2 H+ + NADH  (cytosol)

4. Acetolactate synthase (ACLS_b), EC 2.2.1.6
   (S)-2-Acetolactate + Thiamine diphosphate <-> Hydroxy ethyl Thiamin diphosphate + Pyruvate  (cytosol)
   Genes: k141_840_95

5. O3-Acetyl-L-serine acetate-lyase (adding hydrogen sulfide) (ACSERHS)
   O-Acetyl-L-serine + Reduced thioredoxin + Thiosulfate -> Acetate + L-Cysteine + Sulfite + Oxidized thioredoxin + H+  (cytosol)
   Genes: k141_388_66

6. Aspartate transaminase (ASPTA4)
   2-Oxoglutarate + L-Cysteine -> L-Glutamate + Mercaptopyruvate  (cytosol)
   Genes: k141_1212_7

7. L-alanine dehydrogenase (ALAD_L), EC 1.4.1.1
   L-Alanine + H2O + NAD+ -> H+ + NADH + Ammonium + Pyruvate  (cytosol)
   Genes: k141_1172_193 or k141_502_1

8. Aspartate-semialdehyde dehydrogenase (ASAD_1)
   4-Phospho-L-aspartate + NADPH + H+ <-> L-Aspartate 4-semialdehyde + NADP+ + Phosphate  (cytosol)
   Genes: k141_1323_259

9. Carboxyspermidine dehydrogenase (CSPMDDH), EC 1.5.1.43
   L-Aspartate 4-semialdehyde + H+ + NADPH + Putrescine -> Carboxyspermidine + H2O + NADP+  (cytosol)
   Genes: k141_1172_22

10. Carboxynorspermidine decarboxylase (CSPMDDC), EC 4.1.1.96
   Carboxyspermidine + H+ -> CO2 + Spermidine  (cytosol)
   Genes: k141_61_142

11. Carbamoyl-phosphate synthase (glutamine-hydrolysing) (CBPS_1)
   2 ATP + L-Glutamine + H2O + Bicarbonate -> 2 ADP + Carbamoyl phosphate + L-Glutamate + 2 H+ + Phosphate  (cytosol)
   Genes: k141_61_231 and k141_723_6

12. Cystathionine gamma-lyase (CYSGL)
   O-Acetyl-L-serine + L-Homocysteine -> Acetate + L-Cystathionine + H+  (cytosol)
   Genes: k141_1172_119

13. 3-deoxy-D-arabino-heptulosonate 7-phosphate synthetase (DDPA_1)
   D-Erythrose 4-phosphate + H2O + Phosphoenolpyruvate -> 2-Dehydro-3-deoxy-D-arabino-heptonate 7-phosphate + Phosphate  (cytosol)
   Genes: k141_773_1

14. Homocitrate synthase (HCITS)
   Acetyl-CoA + 2-Oxoglutarate + H2O + 2 H+ -> CoA + 2 Hydroxybutane 1 2 4 tricarboxylate C7H7O7  (cytosol)
   Genes: k141_60_90 or k141_60_94 or k141_671_1

15. 3-isopropylmalate dehydrogenase (IPMD_1)
   3-Carboxy-2-hydroxy-4-methylpentanoate + NAD+ -> (2S)-2-isopropyl-3-oxosuccinate + H+ + NADH  (cytosol)
   Genes: k141_60_89

16. (2S)-2-isopropyl-3-oxosuccinate decarboxylation (spontaneous) (IPMD2)
   (2S)-2-isopropyl-3-oxosuccinate + H+ -> 4-Methyl-2-oxopentanoate + CO2  (cytosol)

17. L-Aspartate 2-oxoglutarate aminotransferase (LASP2OA)
   L-Arogenate + Oxaloacetate <-> L-Aspartate + Prephenate + H+  (cytosol)
   Genes: k141_61_68

18. Argininosuccinate synthase, reversible (ARGSS2)
   L-Aspartate + ATP + L-Citrulline -> AMP + N(omega)-(L-Arginino)succinate + Diphosphate + H+  (cytosol)
   Genes: k141_275_1

19. LL-diaminopimelate aminotransferase (LDAPAT), EC 2.6.1.83
   LL-2,6-Diaminoheptanedioate + 2-Oxoglutarate -> L-Glutamate + H2O + H+ + 2,3,4,5-Tetrahydrodipicolinate  (cytosol)
   Genes: k141_61_241 or k141_969_4

20. L-Histidinol NAD oxidoreductase (LHISO)
   L-Histidinol + NAD+ -> H+ + L-Histidinal + NADH  (cytosol)
   Genes: k141_985_152

21. L-Histidinal NAD oxidoreductase (LHIST)
   H2O + L-Histidinal + NAD+ -> 2 H+ + L-Histidine + NADH  (cytosol)
   Genes: k141_985_152

22. Phosphoribosyl-ATP pyrophosphatase (PRATPP_1)
   H2O + 1-(5-Phosphoribosyl)-ATP -> Diphosphate + 1-(5-Phosphoribosyl)-AMP + H+  (cytosol)
   Genes: k141_775_4

23. 2 oxobutanoyl coa phosphotransacetylation (PTAILE)
   2-Methylbutanoyl-CoA + Phosphate -> 2 methylbutanoyl p + CoA  (cytosol)
   Genes: k141_900_34

24. 2 methylbutanoyl p acyl kinase (ACKILE)
   2 methylbutanoyl p + ADP -> 2 methyl butanoic acid + ATP  (cytosol)
   Genes: k141_900_33

25. Isovaleryl coa phosphotransacetylation (PTALEU)
   Isovaleryl-CoA + Phosphate -> CoA + Isovaleryl phosphate  (cytosol)
   Genes: k141_900_34

26. Isovaleryl p acyl kinase (ACKLEU)
   ADP + Isovaleryl phosphate -> 3 methylbutanoic acid + ATP  (cytosol)
   Genes: k141_900_33

27. Isobutyryl phosphotransacetylase (PTAVAL)
   Isobutyryl-CoA + Phosphate -> CoA + Isobutyryl phosphate  (cytosol)
   Genes: k141_900_34

28. Isobutyryl p acyl kinase (ACKVAL)
   ADP + Isobutyryl phosphate -> 2 methylpropanoic acid + ATP  (cytosol)
   Genes: k141_900_33

29. 2 methylpropanoic acid transport H symport (2MPAt6)
   2 methylpropanoic acid [cytosol] + H+ [cytosol] <-> 2 methylpropanoic acid [extracellular space] + H+ [extracellular space]

30. Shikimate kinase (SHKK_1)
   ATP + Shikimate -> ADP + Shikimate 5-phosphate + H+  (cytosol)
   Genes: k141_1323_79

31. Phosphoserine:homoserine phosphotransferase (STPT1)
   L-Homoserine + O-Phospho-L-serine -> O-Phospho-L-homoserine + L-Serine  (cytosol)

Genes: k141_840_99, k141_900_33, k141_840_95, k141_388_66, k141_1172_193, k141_502_1, k141_275_1, k141_1323_259, k141_1212_7, k141_61_231, k141_723_6, k141_61_142, k141_1172_22, k141_1172_119, k141_773_1, k141_60_90, k141_60_94, k141_671_1, k141_60_89, k141_61_68, k141_61_241, k141_969_4, k141_985_152, k141_775_4, k141_900_34, k141_1323_79